One subsystem of UWOPS05-227.2 (cdanielmachado/yeast_36_strains), a genome-scale metabolic model of Saccharomyces cerevisiae S288C: 33 reactions and 22 genes.
The model file names no subsystems; reactions are grouped by the subsystem or pathway that their identifiers have in BiGG, VMH, KEGG or MetaCyc, so a group may be only a fragment of its pathway.

1. Episterol ester hydrolase  yeast specific  extracellular
   0.01 Episterol ester yeast specific + H2O -> 0.01 Episterol + H+ + 0.02 Hexadecanoate (n-C16:0) + 0.655 Hexadecenoate (n-C16:1) + 0.01 Hexacosanoate n C260 + 0.03 Octadecanoate (n-C18:0) + 0.27 Octadecenoate (n-C18:1) + 0.015 Tetradecanoate (n-C14:0)  (extracellular space)
   Genes: YEH2

2. Ergosterol ester hydrolase  yeast specific  extracellular
   0.01 Ergosterol ester yeast specific + H2O -> 0.01 Ergosterol + H+ + 0.02 Hexadecanoate (n-C16:0) + 0.655 Hexadecenoate (n-C16:1) + 0.01 Hexacosanoate n C260 + 0.03 Octadecanoate (n-C18:0) + 0.27 Octadecenoate (n-C18:1) + 0.015 Tetradecanoate (n-C14:0)  (extracellular space)
   Genes: YEH2

3. Fecosterol ester hydrolase  yeast specific  extracellular
   0.01 Fecosterol ester yeast specific + H2O -> 0.01 Fecosterol + H+ + 0.02 Hexadecanoate (n-C16:0) + 0.655 Hexadecenoate (n-C16:1) + 0.01 Hexacosanoate n C260 + 0.03 Octadecanoate (n-C18:0) + 0.27 Octadecenoate (n-C18:1) + 0.015 Tetradecanoate (n-C14:0)  (extracellular space)
   Genes: YEH2

4. Lanosterol ester hydrolase  yeast specific  extracellular
   H2O + 0.01 Lanosterol ester yeast specific -> H+ + 0.02 Hexadecanoate (n-C16:0) + 0.655 Hexadecenoate (n-C16:1) + 0.01 Hexacosanoate n C260 + 0.01 Lanosterol + 0.03 Octadecanoate (n-C18:0) + 0.27 Octadecenoate (n-C18:1) + 0.015 Tetradecanoate (n-C14:0)  (extracellular space)
   Genes: YEH2

5. Lanosterol synthase, EC 5.4.99.7
   S Squalene 2 3 epoxide -> Lanosterol  (cytosol)
   Genes: ERG7

6. Acyl CoAlanosterol acyltransferase  yeast specific
   0.655 Hexadecenoyl-CoA (n-C16:1CoA) + 0.01 Hexacosanoyl CoA n C260CoA + 0.01 Lanosterol + 0.27 Octadecenoyl-CoA (n-C18:1CoA) + 0.02 Palmitoyl-CoA (n-C16:0CoA) + 0.03 Stearoyl-CoA (n-C18:0CoA) + 0.015 Tetradecanoyl-CoA (n-C14:0CoA) -> CoA + 0.01 Lanosterol ester yeast specific  (cytosol)
   Genes: ARE1

7. Lanosterol ester hydrolase  yeast specific
   H2O + 0.01 Lanosterol ester yeast specific -> H+ + 0.02 Hexadecanoate (n-C16:0) + 0.655 Hexadecenoate (n-C16:1) + 0.01 Hexacosanoate n C260 + 0.01 Lanosterol + 0.03 Octadecanoate (n-C18:0) + 0.27 Octadecenoate (n-C18:1) + 0.015 Tetradecanoate (n-C14:0)  (cytosol)
   Genes: TGL1 or YEH1

8. Cytochrome P450 lanosterol 14 alpha demethylase  NAD
   2 H+ + Lanosterol + 3 NADH + 3 O2 -> 4 4 dimethylcholesta 8 14 24 trienol + Formate + 4 H2O + 3 NAD+  (cytosol)
   Genes: (ERG11 and CYB5 and MCR1) or (CYB5 and CBR1 and ERG11)

9. C 14 sterol reductase
   4 4 dimethylcholesta 8 14 24 trienol + H+ + NADPH -> 4 4 dimethylzymosterol + NADP+  (cytosol)
   Genes: ERG24

10. C 4 sterol methyl oxidase  4 4 dimethylzymosterol
   4 4 dimethylzymosterol + 3 H+ + 3 NADPH + 3 O2 -> 4 Methylzymosterol intermediate 1 + 4 H2O + 3 NADP+  (cytosol)
   Genes: ERG25

11. C 3 sterol dehydrogenase  4 methylzymosterol, EC 5.3.3.1
   4 Methylzymosterol intermediate 1 + NAD+ -> 4 Methylzymosterol intermediate 2 + CO2 + H+ + NADH  (cytosol)
   Genes: ERG26

12. C 3 sterol keto reductase  4 methylzymosterol, EC 1.1.1.270
   4 Methylzymosterol intermediate 2 + H+ + NADPH -> 4 methylzymosterol + NADP+  (cytosol)
   Genes: ERG27

13. C 4 sterol methyl oxidase  4 methylzymosterol
   4 methylzymosterol + 3 H+ + 3 NADPH + 3 O2 -> 4 H2O + 3 NADP+ + Zymosterol intermediate 1  (cytosol)
   Genes: ERG25

14. C 3 sterol dehydrogenase  zymosterol, EC 5.3.3.1
   NAD+ + Zymosterol intermediate 1 -> CO2 + H+ + NADH + Zymosterol intermediate 2  (cytosol)
   Genes: ERG26

15. C 3 sterol keto reductase  zymosterol
   H+ + NADPH + Zymosterol intermediate 2 -> NADP+ + Zymosterol  (cytosol)
   Genes: ERG27

16. Cholestenol delta isomerase  lumped reaction, EC 5.3.3.5
   S-Adenosyl-L-methionine + O2 + Zymosterol -> S-Adenosyl-L-homocysteine + Ergosta 5 7 22 24 28 tetraen 3beta ol + 2 H2O + H+  (cytosol)

17. S adenosyl methionine delta 24 sterol c methyltransferase, EC 2.1.1.41
   S-Adenosyl-L-methionine + Zymosterol -> S-Adenosyl-L-homocysteine + Fecosterol + H+  (cytosol)
   Genes: ERG6

18. C 8 sterol isomerase
   Fecosterol -> Episterol  (cytosol)
   Genes: ERG2

19. C 5 sterol desaturase
   Episterol + H+ + NADPH + O2 -> Ergosta 5 7 24 28 trienol + 2 H2O + NADP+  (cytosol)
   Genes: ERG3

20. C 22 sterol desaturase  NADP
   Ergosta 5 7 24 28 trienol + H+ + NADPH + O2 -> Ergosta 5 7 22 24 28 tetraen 3beta ol + 2 H2O + NADP+  (cytosol)
   Genes: ERG5 and NCP1

21. C 22 sterol desaturase  NAD
   Ergosta 5 7 24 28 trienol + H+ + NADH + O2 -> Ergosta 5 7 22 24 28 tetraen 3beta ol + 2 H2O + NAD+  (cytosol)
   Genes: (CYB5 and CBR1 and ERG5) or (ERG5 and CYB5 and MCR1)

22. Acyl CoAepisterol acyltransferase  yeast specific
   0.01 Episterol + 0.655 Hexadecenoyl-CoA (n-C16:1CoA) + 0.01 Hexacosanoyl CoA n C260CoA + 0.27 Octadecenoyl-CoA (n-C18:1CoA) + 0.02 Palmitoyl-CoA (n-C16:0CoA) + 0.03 Stearoyl-CoA (n-C18:0CoA) + 0.015 Tetradecanoyl-CoA (n-C14:0CoA) -> CoA + 0.01 Episterol ester yeast specific  (cytosol)
   Genes: ARE1

23. Episterol ester hydrolase  yeast specific
   0.01 Episterol ester yeast specific + H2O -> 0.01 Episterol + H+ + 0.02 Hexadecanoate (n-C16:0) + 0.655 Hexadecenoate (n-C16:1) + 0.01 Hexacosanoate n C260 + 0.03 Octadecanoate (n-C18:0) + 0.27 Octadecenoate (n-C18:1) + 0.015 Tetradecanoate (n-C14:0)  (cytosol)
   Genes: YEH1 or TGL1

24. Acyl CoAfecosterol acyltransferase  yeast specific
   0.01 Fecosterol + 0.655 Hexadecenoyl-CoA (n-C16:1CoA) + 0.01 Hexacosanoyl CoA n C260CoA + 0.27 Octadecenoyl-CoA (n-C18:1CoA) + 0.02 Palmitoyl-CoA (n-C16:0CoA) + 0.03 Stearoyl-CoA (n-C18:0CoA) + 0.015 Tetradecanoyl-CoA (n-C14:0CoA) -> CoA + 0.01 Fecosterol ester yeast specific  (cytosol)
   Genes: ARE1

25. Fecosterol ester hydrolase  yeast specific
   0.01 Fecosterol ester yeast specific + H2O -> 0.01 Fecosterol + H+ + 0.02 Hexadecanoate (n-C16:0) + 0.655 Hexadecenoate (n-C16:1) + 0.01 Hexacosanoate n C260 + 0.03 Octadecanoate (n-C18:0) + 0.27 Octadecenoate (n-C18:1) + 0.015 Tetradecanoate (n-C14:0)  (cytosol)
   Genes: TGL1 or YEH1

26. Acyl CoAzymosterol acyltransferase  yeast specific
   0.655 Hexadecenoyl-CoA (n-C16:1CoA) + 0.01 Hexacosanoyl CoA n C260CoA + 0.27 Octadecenoyl-CoA (n-C18:1CoA) + 0.02 Palmitoyl-CoA (n-C16:0CoA) + 0.03 Stearoyl-CoA (n-C18:0CoA) + 0.015 Tetradecanoyl-CoA (n-C14:0CoA) + 0.01 Zymosterol -> CoA + 0.01 Zymosterol ester yeast specific  (cytosol)
   Genes: ARE1

27. Zymosterol ester hydrolase  yeast specific
   H2O + 0.01 Zymosterol ester yeast specific -> H+ + 0.02 Hexadecanoate (n-C16:0) + 0.655 Hexadecenoate (n-C16:1) + 0.01 Hexacosanoate n C260 + 0.03 Octadecanoate (n-C18:0) + 0.27 Octadecenoate (n-C18:1) + 0.015 Tetradecanoate (n-C14:0) + 0.01 Zymosterol  (cytosol)
   Genes: TGL1 or YEH1

28. Squalene epoxidase  endoplasmic reticular  NAD
   H+ + NADH + O2 + Squalene -> S Squalene 2 3 epoxide + H2O + NAD+  (endoplasmic reticulum)
   Genes: (CYB5 and CBR1 and ERG1) or (ERG1 and CYB5 and MCR1)

29. Squalene synthase, EC 2.5.1.21
   2 Farnesyl diphosphate + H+ + NADPH -> NADP+ + 2 Diphosphate + Squalene  (cytosol)
   Genes: ERG9

30. Zymosterol ester hydrolase  yeast specific  extracellular
   H2O + 0.01 Zymosterol ester yeast specific -> H+ + 0.02 Hexadecanoate (n-C16:0) + 0.655 Hexadecenoate (n-C16:1) + 0.01 Hexacosanoate n C260 + 0.03 Octadecanoate (n-C18:0) + 0.27 Octadecenoate (n-C18:1) + 0.015 Tetradecanoate (n-C14:0) + 0.01 Zymosterol  (extracellular space)
   Genes: YEH2

31. Acyl CoAergosterol acyltransferase  yeast specific
   0.01 Ergosterol + 0.655 Hexadecenoyl-CoA (n-C16:1CoA) + 0.01 Hexacosanoyl CoA n C260CoA + 0.27 Octadecenoyl-CoA (n-C18:1CoA) + 0.02 Palmitoyl-CoA (n-C16:0CoA) + 0.03 Stearoyl-CoA (n-C18:0CoA) + 0.015 Tetradecanoyl-CoA (n-C14:0CoA) -> CoA + 0.01 Ergosterol ester yeast specific  (cytosol)
   Genes: ARE1 or ARE2

32. Ergosterol ester hydrolase  yeast specific
   0.01 Ergosterol ester yeast specific + H2O -> 0.01 Ergosterol + H+ + 0.02 Hexadecanoate (n-C16:0) + 0.655 Hexadecenoate (n-C16:1) + 0.01 Hexacosanoate n C260 + 0.03 Octadecanoate (n-C18:0) + 0.27 Octadecenoate (n-C18:1) + 0.015 Tetradecanoate (n-C14:0)  (cytosol)
   Genes: TGL1 or YEH1

33. UDP glucoseergosterol glucosyltransferase, EC 2.4.1.173
   Ergosterol + UDPglucose -> Ergosterol 3 beta D glucoside + H+ + UDP  (cytosol)
   Genes: ATG26

Genes: ERG24, ERG5, NCP1, CYB5, CBR1, MCR1, ERG26, ERG27, ERG25, ERG3, ERG2, ARE1, YEH1, TGL1, YEH2, ARE2, ATG26, ERG11, ERG7, ERG6, ERG1, ERG9

Subsystem: Sterol Metabolism